eh2_transposed_filled_constrained (YahyaFarooqi/AntiGEM): Citric Acid Cycle
Organism: Bacillus subtilis subsp. subtilis str. 168
8 reactions and 13 genes.
The model file names no subsystems; reactions are grouped by the subsystem or pathway that their identifiers have in BiGG, VMH, KEGG or MetaCyc, so a group may be only a fragment of its pathway.

1. Succinate dehydrogenase, EC 1.3.5.1
   Flavin adenine dinucleotide oxidized + Succinate <=> Flavin adenine dinucleotide reduced + Fumarate  (cytosol)
   Genes: sdhC [BSU28450] and sdhA [BSU28440] and sdhB [BSU28430]
   Rhea 30345, 30344; KEGG R00408; MetaNetX MNXR99636

2. Fumarase, EC 4.2.1.2
   Fumarate + H2O <=> L-Malate  (cytosol)
   Genes: fumC [BSU33040]
   Rhea 12463, 12461; KEGG R01082; MetaNetX MNXR99705

3. Malate dehydrogenase, EC 1.1.1.37, 1.1.1.299
   L-Malate + Nicotinamide adenine dinucleotide <=> H+ + Nicotinamide adenine dinucleotide - reduced + Oxaloacetate  (cytosol)
   Genes: mdh [BSU29120]
   Rhea 21432, 21433; KEGG R00342; MetaNetX MNXR101439

4. Citrate synthase, EC 2.3.3.16, 2.3.3.1, 2.3.3.3
   Acetyl-CoA + H2O + Oxaloacetate => Citrate + Coenzyme A + H+  (cytosol)
   Genes: citA [BSU09440] or citZ [BSU29140]
   Rhea 16847, 16846; KEGG R00351; MetaNetX MNXR96920

5. Aconitate hydratase, EC 4.2.1.3
   Citrate <=> Isocitrate  (cytosol)
   Genes: citB [BSU18000]
   Rhea 10339, 10336; KEGG R01324; MetaNetX MNXR95384

6. Isocitrate dehydrogenase (NADP), EC 1.1.1.42
   Isocitrate + Nicotinamide adenine dinucleotide phosphate <=> 2-Oxoglutarate + CO2 + Nicotinamide adenine dinucleotide phosphate - reduced  (cytosol)
   Genes: icd [BSU29130]
   Rhea 19629, 19630; KEGG R00267; MetaNetX MNXR100781

7. 2-Oxogluterate dehydrogenase, EC 1.2.1.52, 2.3.1.61, 1.8.1.4, 1.2.4.2
   2-Oxoglutarate + Coenzyme A + Nicotinamide adenine dinucleotide => CO2 + Nicotinamide adenine dinucleotide - reduced + Succinyl-CoA  (cytosol)
   Genes: odhA [BSU19370] and odhB [BSU19360] and pdhD [BSU14610]
   Rhea 27789, 27788; KEGG R08549; MetaNetX MNXR95655

8. 2 oxoglutarate decarboxylase, EC 4.1.1.71
   2-Oxoglutarate + H+ => CO2 + Succinic semialdehyde  (cytosol)
   Genes: menD [BSU30820]
   Rhea 10527, 10524; KEGG R00272; MetaNetX MNXR102243